Lactobacillus salivarius strain KLW004 (Tjmoutinho/Lactobacillus): Taurine and hypotaurine metabolism
Organism: Ligilactobacillus salivarius
3 reactions and 5 genes.
The model file names no subsystems; reactions are grouped by the subsystem or pathway that their identifiers have in BiGG, VMH, KEGG or MetaCyc, so a group may be only a fragment of its pathway.

1. ATP:acetate phosphotransferase, EC 2.7.2.1, 2.7.2.15
   ATP + Acetate ⇌ ADP + Acetylphosphate  (cytosol)
   Genes: 1624__SBML_DOT]SBML_DOT__peg_._1620 or 1624__SBML_DOT]SBML_DOT__peg_._336

2. acetyl-CoA:phosphate acetyltransferase, EC 2.3.1.8
   Phosphate + Acetyl-CoA ⇌ CoA + Acetylphosphate  (cytosol)
   Genes: 1624__SBML_DOT]SBML_DOT__peg_._1303

3. L-arginine:taurine amidinotransferase, EC 2.1.4.1
   L-Arginine + Taurine ⇌ Ornithine + Taurocyamine  (cytosol)
   Genes: 1624__SBML_DOT]SBML_DOT__peg_._153 or 1624__SBML_DOT]SBML_DOT__peg_._411

Genes: 1624__SBML_DOT]SBML_DOT__peg_._1620, 1624__SBML_DOT]SBML_DOT__peg_._336, 1624__SBML_DOT]SBML_DOT__peg_._153, 1624__SBML_DOT]SBML_DOT__peg_._411, 1624__SBML_DOT]SBML_DOT__peg_._1303